iTri101 (Robaina/cgem_galapagos): Carbon Fixation
Organism: an organism or community that the file does not name
16 reactions and 23 genes.

1. Carbonic acid hydro-lyase (CFIX_CDH), EC 4.2.1.1
   H+ + Bicarbonate <=> H2O + CO2  (cytosol)
   Genes: Tery_3849

2. Sedoheptulose 1,7-bisphosphate D-glyceraldehyde-3-phosphate-lyase (CFIX_F16BA), EC 4.1.2.13
   Sedoheptulose 1 7-bisphosphate <=> Dihydroxyacetone_phosphate + D-Erythrose4-phosphate  (cytosol)
   Genes: Tery_4099

3. Sedoheptulose-7-phosphate:D-glyceraldehyde-3-phosphate (CFIX_TAGSFE), EC 2.2.1.2
   Sedoheptulose7-phosphate + Glyceraldehyde3-phosphate <=> D-Erythrose4-phosphate + D-fructose-6-phosphate  (cytosol)
   Genes: Tery_0283 or Tery_0519 or Tery_0683

4. D-Fructose 6-phosphate:D-glyceraldehyde-3-phosphate glycolaldehyde (CFIX_TK_FGXE), EC 2.2.1.1
   Glyceraldehyde3-phosphate + D-fructose-6-phosphate <=> D-Erythrose4-phosphate + D-Xylulose5-phosphate  (cytosol)
   Genes: Tery_0721 or Tery_0450

5. D-Ribulose-5-phosphate 3-epimerase (CFIX_RL3EPI), EC 5.1.3.1
   D-Ribulose5-phosphate <=> D-Xylulose5-phosphate  (cytosol)
   Genes: Tery_2606

6. Sedoheptulose-7-phosphate:D-glyceraldehyde-3-phosphate (CFIX_TKGSXR), EC 2.2.1.1
   Sedoheptulose7-phosphate + Glyceraldehyde3-phosphate <=> ribose-5-phosphate + D-Xylulose5-phosphate  (cytosol)
   Genes: Tery_0721 or Tery_0450

7. D-Ribose-5-phosphate ketol-isomerase (CFIX_R5PIA), EC 5.3.1.6
   ribose-5-phosphate <=> D-Ribulose5-phosphate  (cytosol)
   Genes: Tery_2528

8. ATP:D-ribulose-5-phosphate 1-phosphotransferase (CFIX_RuBisCo), EC 2.7.1.19
   ATP + D-Ribulose5-phosphate => ADP + H+ + D-Ribulose 1 5-bisphosphate  (cytosol)
   Genes: Tery_1845 or Tery_3654

9. D-Ribulose 1,5-bisphosphate carboxy-lyase (dimerizing) (CFIX_rbcL), EC 4.1.1.39
   H2O + CO2 + D-Ribulose 1 5-bisphosphate => 2 H+ + 2 3-Phosphoglycerate  (cytosol)
   Genes: (Tery_1574) and (Tery_4410 or Tery_4408) and (Tery_4410)

10. 6-Phospho-D-gluconate:NADP+ 2-oxidoreductase (decarboxylating) (CFIX_6PGOR), EC 1.1.1.44
   NADP+ + 6-Phospho-D-gluconate <=> NADPH + CO2 + D-Ribulose5-phosphate  (cytosol)
   Genes: Tery_1834 or Tery_2969

11. Phosphoglucomutase: Ribose-1-Phosphate (CFIX_PGMR1P), EC 5.4.2.2
   alpha-D-ribose-1-phosphate <=> ribose-5-phosphate  (cytosol)
   Genes: (Tery_0970) and (Tery_1084)

12. Sedoheptulose 1,7-bisphosphate 1-phosphohydrolase (CFIX_glpX), EC 3.1.3.11, 3.1.3.37
   H2O + Sedoheptulose 1 7-bisphosphate => Inorganic Phosphate + Sedoheptulose7-phosphate  (cytosol)
   Genes: Tery_0948

13. Orthophosphate:oxaloacetate carboxyl-lyase (phosphorylating) (CFIX_PEPCX), EC 4.1.1.31
   Bicarbonate + Phosphoenolpyruvate => Inorganic Phosphate + Oxaloacetate  (cytosol)
   Genes: Tery_0836

14. beta-D-Glucose-6-phosphate:NADP+ 1-oxoreductase (CFIX_G6P1DH), EC 1.1.1.49
   NADP+ + alpha-D-glucose-6-phosphate <=> NADPH + H+ + 6-phospho-D-glucono-1-5-lactone  (cytosol)
   Genes: Tery_0684

15. 6-Phospho-D-glucono-1,5-lactone lactonohydrolase (CFIX_6PGLCL), EC 3.1.1.31
   H2O + 6-phospho-D-glucono-1-5-lactone => H+ + 6-Phospho-D-gluconate  (cytosol)
   Genes: Tery_0535

16. ATP:D-Gluconate 6-phosphotransferase (CFIX_GLKIN), EC 2.7.1.12
   ATP + GLCN <=> ADP + H+ + 6-Phospho-D-gluconate  (cytosol)
   Genes: Tery_2732